Pathway: Metabolic pathways - Mesorhizobium sp. J8 (part 7 of 9)
KEGG pathway mesj01100
Organism: Mesorhizobium sp. J8 (Prokaryotes > Bacteria > Alphaproteobacteria > Mesorhizobium)
Derived from the reference map by orthology, which does not show that the pathway is active here.

## Further reactions
(S)-Methylmalonate semialdehyde <=> Propanoyl-CoA. (S)-Methylmalonate semialdehyde + CoA + NAD+ <=> Propanoyl-CoA + CO2 + NADH + H+ (R00935, EC 1.2.1.27). Catalysed by malonate-semialdehyde dehydrogenase (acetylating) / methylmalonate-semialdehyde dehydrogenase: MJ8_60470.
(S)-Methylmalonate semialdehyde <=> Methylmalonate. (S)-Methylmalonate semialdehyde + NAD+ + H2O <=> Methylmalonate + NADH + H+ (R03869, EC 1.2.1.3). Catalysed by aldehyde dehydrogenase (NAD+): MJ8_03620, MJ8_28980, MJ8_44660, MJ8_57780.
(S)-Methylmalonate semialdehyde <=> L-3-Aminoisobutanoate. L-Alanine + (S)-Methylmalonate semialdehyde <=> Pyruvate + L-3-Aminoisobutanoate (R04187, EC 2.6.1.18). Catalysed by beta-alanine--pyruvate transaminase: MJ8_43220.
2-Methylpropanoyl-CoA <=> [Dihydrolipoyllysine-residue (2-methylpropanoyl)transferase] S-(2-methylpropanoyl)dihydrolipoyllysine. 2-Methylpropanoyl-CoA + Enzyme N6-(dihydrolipoyl)lysine <=> CoA + [Dihydrolipoyllysine-residue (2-methylpropanoyl)transferase] S-(2-methylpropanoyl)dihydrolipoyllysine (R02662, EC 2.3.1.168). Catalysed by 2-oxoisovalerate dehydrogenase E2 component (dihydrolipoyl transacylase): MJ8_63720.
D-Phenylalanine <=> Phenylpyruvate. D-Phenylalanine + H2O + Quinone <=> Phenylpyruvate + Ammonia + Hydroquinone (R01374, EC 1.4.5.1). Catalysed by D-amino-acid dehydrogenase: MJ8_00280, MJ8_09270, MJ8_57750, MJ8_60530.
Phenylpyruvate <=> 2-Hydroxyphenylacetate. Phenylpyruvate + Oxygen <=> 2-Hydroxyphenylacetate + CO2 (R01372, EC 1.13.11.27). Catalysed by 4-hydroxyphenylpyruvate dioxygenase: MJ8_28610.
D-Phenylalanine <=> Phenylpyruvate. D-Phenylalanine + 2-Oxoglutarate <=> Phenylpyruvate + D-Glutamate (R01582, EC 2.6.1.21). Catalysed by D-alanine transaminase: MJ8_33510.
2-Phenylacetamide <=> Phenylacetic acid. 2-Phenylacetamide + H2O <=> Phenylacetic acid + Ammonia (R02540, EC 3.5.1.4). Catalysed by amidase: MJ8_25910, MJ8_26260, MJ8_52930, MJ8_54650, MJ8_54910.
Benzene-1,2,4-triol <=> 2-Maleylacetate. Benzene-1,2,4-triol + Oxygen <=> 2-Maleylacetate (R03891, EC 1.13.11.37). Catalysed by hydroxyquinol 1,2-dioxygenase: MJ8_44810.
Benzene-1,2,4-triol <=> 3-Hydroxy-cis,cis-muconate. Benzene-1,2,4-triol + Oxygen <=> 3-Hydroxy-cis,cis-muconate (R04061, EC 1.13.11.37). Catalysed by hydroxyquinol 1,2-dioxygenase: MJ8_44810.
3-Fumarylpyruvate <=> Fumarate + Pyruvate. 3-Fumarylpyruvate + H2O <=> Fumarate + Pyruvate (R01085, EC 3.7.1.20). Catalysed by fumarylpyruvate hydrolase: MJ8_39570.
L-Phenylalanine <=> 2-Phenylacetamide. L-Phenylalanine + Oxygen <=> 2-Phenylacetamide + CO2 (R00698, EC 1.11.1.21). Catalysed by catalase-peroxidase: MJ8_12630.
L-Phenylalanine <=> Phenethylamine. L-Phenylalanine <=> Phenethylamine + CO2 (R00699, EC 4.1.1.28). Catalysed by aromatic-L-amino-acid/L-tryptophan decarboxylase: MJ8_35200, MJ8_50920.
L-Phenylalanine <=> L-Tyrosine. Tetrahydrobiopterin + L-Phenylalanine + Oxygen <=> Dihydrobiopterin + L-Tyrosine + H2O (R01795, EC 1.14.16.1). Catalysed by phenylalanine-4-hydroxylase: MJ8_01620.
4-Hydroxyphenylacetate <=> 3,4-Dihydroxyphenylacetate. 4-Hydroxyphenylacetate + Oxygen + NADH + H+ <=> 3,4-Dihydroxyphenylacetate + NAD+ + H2O (R02698, EC 1.14.14.9). Catalysed by 4-hydroxyphenylacetate 3-monooxygenase: MJ8_10850.
4-Coumaryl alcohol <=> p-Hydroxyphenyl lignin (R04007, EC 1.11.1.21). Catalysed by catalase-peroxidase: MJ8_12630.
Coniferyl alcohol <=> Guaiacyl lignin (R02596, EC 1.11.1.21). Catalysed by catalase-peroxidase: MJ8_12630.
Sinapyl alcohol <=> Syringyl lignin (R03919, EC 1.11.1.21). Catalysed by catalase-peroxidase: MJ8_12630.
Itaconate <=> Itaconyl-CoA. ATP + Itaconate + CoA <=> ADP + Orthophosphate + Itaconyl-CoA (R02404, EC 6.2.1.5). Catalysed by succinyl-CoA synthetase alpha subunit: MJ8_62570; succinyl-CoA synthetase beta subunit: MJ8_62600.
Itaconate <=> Itaconyl-CoA. Succinyl-CoA + Itaconate <=> Succinate + Itaconyl-CoA (R02407, EC 2.8.3.-). Catalysed by itaconate CoA-transferase: MJ8_14460.
2-Deoxy-5-keto-D-gluconic acid 6-phosphate <=> 2-Deoxy-5-keto-D-gluconic acid. 2-Deoxy-5-keto-D-gluconic acid + ATP <=> 2-Deoxy-5-keto-D-gluconic acid 6-phosphate + ADP (R05661, EC 2.7.1.92). Catalysed by 5-dehydro-2-deoxygluconokinase: MJ8_02820.
D-Fructose 6-phosphate <=> D-Fructose 1,6-bisphosphate. Diphosphate + D-Fructose 6-phosphate <=> Orthophosphate + D-Fructose 1,6-bisphosphate (R00764, EC 2.7.1.90). Catalysed by ATP-dependent phosphofructokinase / diphosphate-dependent phosphofructokinase: MJ8_03960.
D-Ribulose 5-phosphate <=> D-Ribulose. ATP + D-Ribulose <=> ADP + D-Ribulose 5-phosphate (R01526, EC 2.7.1.47). Catalysed by D-ribulokinase: MJ8_03290, MJ8_19210.
D-Ribulose <=> Ribitol. Ribitol + NAD+ <=> D-Ribulose + NADH + H+ (R01895, EC 1.1.1.56). Catalysed by ribitol 2-dehydrogenase: MJ8_19200.
GTP <=> GMP. GTP + H2O <=> GMP + Diphosphate (R00426, EC 3.6.1.9). Catalysed by nucleoside triphosphate diphosphatase: MJ8_33540.
GTP <=> Guanosine 3'-diphosphate 5'-triphosphate. ATP + GTP <=> AMP + Guanosine 3'-diphosphate 5'-triphosphate (R00429, EC 2.7.6.5). Catalysed by GTP diphosphokinase / guanosine-3',5'-bis(diphosphate) 3'-diphosphatase: MJ8_21370.
Guanosine 3'-diphosphate 5'-triphosphate <=> Guanosine 3',5'-bis(diphosphate). Guanosine 3'-diphosphate 5'-triphosphate + H2O <=> Guanosine 3',5'-bis(diphosphate) + Orthophosphate (R03409, EC 3.6.1.11, 3.6.1.40). Catalysed by exopolyphosphatase / guanosine-5'-triphosphate,3'-diphosphate pyrophosphatase: MJ8_27290, MJ8_30630.
Guanosine 3',5'-bis(diphosphate) <=> GDP. Guanosine 3',5'-bis(diphosphate) + H2O <=> GDP + Diphosphate (R00336, EC 3.1.7.2). Catalysed by GTP diphosphokinase / guanosine-3',5'-bis(diphosphate) 3'-diphosphatase: MJ8_21370.
GDP <=> GTP. GTP + Pyruvate <=> GDP + Phosphoenolpyruvate (R00430, EC 2.7.1.40). Catalysed by pyruvate kinase: MJ8_59310.
GTP <=> 3',5'-Cyclic GMP. GTP <=> 3',5'-Cyclic GMP + Diphosphate (R00434, EC 4.6.1.1). Catalysed by adenylate cyclase: MJ8_34030, MJ8_57860.
Guanine <=> GMP. GMP + Diphosphate <=> Guanine + 5-Phospho-alpha-D-ribose 1-diphosphate (R01229, EC 2.4.2.22, 2.4.2.8). Catalysed by hypoxanthine phosphoribosyltransferase: MJ8_57220; xanthine phosphoribosyltransferase: MJ8_37530.
Xanthine <=> Xanthosine 5'-phosphate. Xanthosine 5'-phosphate + Diphosphate <=> Xanthine + 5-Phospho-alpha-D-ribose 1-diphosphate (R02142, EC 2.4.2.22, 2.4.2.8). Catalysed by hypoxanthine phosphoribosyltransferase: MJ8_57220; xanthine phosphoribosyltransferase: MJ8_37530.
Xanthosine 5'-phosphate <=> Xanthosine. Xanthosine 5'-phosphate + H2O <=> Xanthosine + Orthophosphate (R02719, EC 3.1.3.5). Catalysed by 5'/3'-nucleotidase: MJ8_38870; 5'-nucleotidase / UDP-sugar diphosphatase: MJ8_53190.
Xanthosine <=> Xanthine. Xanthosine + Orthophosphate <=> Xanthine + alpha-D-Ribose 1-phosphate (R02297, EC 2.4.2.1). Catalysed by purine-nucleoside phosphorylase: MJ8_54010; purine-nucleoside phosphorylase: MJ8_35660.
dGTP <=> dGMP. dGTP + H2O <=> dGMP + Diphosphate (R01855, EC 3.6.1.-). Catalysed by XTP/dITP diphosphohydrolase: MJ8_00460.
dGTP <=> Deoxyguanosine. dGTP + H2O <=> Deoxyguanosine + Triphosphate (R01856, EC 3.1.5.1). Catalysed by dGTPase: MJ8_04980, MJ8_15840, MJ8_38970.
Deoxyguanosine <=> dGMP. dGMP + H2O <=> Deoxyguanosine + Orthophosphate (R01968, EC 3.1.3.5, 3.1.3.89). Catalysed by 5'/3'-nucleotidase: MJ8_38870; 5'-nucleotidase: MJ8_21600; 5'-nucleotidase / UDP-sugar diphosphatase: MJ8_53190.
Deoxyguanosine <=> Guanine. Deoxyguanosine + Orthophosphate <=> Guanine + 2-Deoxy-D-ribose 1-phosphate (R01969, EC 2.4.2.1). Catalysed by purine-nucleoside phosphorylase: MJ8_54010; purine-nucleoside phosphorylase: MJ8_35660.
Dihydrofolate <=> Folate. Dihydrofolate + NAD+ <=> Folate + NADH + H+ (R02235, EC 1.5.1.3). Catalysed by dihydrofolate reductase: MJ8_42040.
Folate <=> Tetrahydrofolate. Tetrahydrofolate + 2 NAD+ <=> Folate + 2 NADH + 2 H+ (R00937, EC 1.5.1.3). Catalysed by dihydrofolate reductase: MJ8_42040.
Folinic acid <=> 5,10-Methenyltetrahydrofolate. ATP + Folinic acid + H+ <=> ADP + Orthophosphate + 5,10-Methenyltetrahydrofolate (R02301, EC 6.3.3.2). Catalysed by 5-formyltetrahydrofolate cyclo-ligase: MJ8_33250, MJ8_60240.
Tetrahydrofolate <=> 10-Formyltetrahydrofolate. L-Methionyl-tRNA + 10-Formyltetrahydrofolate <=> Tetrahydrofolate + N-Formylmethionyl-tRNA (R03940, EC 2.1.2.9). Catalysed by methionyl-tRNA formyltransferase: MJ8_01410.
Tetrahydrofolate <=> 5,10-Methenyltetrahydrofolate. 5'-Phosphoribosylglycinamide + 5,10-Methenyltetrahydrofolate + H2O <=> 5'-Phosphoribosyl-N-formylglycinamide + Tetrahydrofolate (R04326, EC 2.1.2.2). Catalysed by phosphoribosylglycinamide formyltransferase 1: MJ8_23260.
Folate <=> Tetrahydrofolate. Tetrahydrofolate + 2 NADP+ <=> Folate + 2 NADPH + 2 H+ (R00940, EC 1.5.1.3). Catalysed by dihydrofolate reductase: MJ8_42040.
Dihydrofolate <=> Folate. Dihydrofolate + NADP+ <=> Folate + NADPH + H+ (R02236, EC 1.5.1.3). Catalysed by dihydrofolate reductase: MJ8_42040.
L-Methionine <=> Methanethiol. O-Acetyl-L-homoserine + Methanethiol <=> L-Methionine + Acetate (R00651, EC 2.5.1.49). Catalysed by O-acetylhomoserine (thiol)-lyase: MJ8_31810.
Thiosulfate <=> Sulfite. Thiosulfate + Cyanide ion <=> Sulfite + Thiocyanate (R01931, EC 2.8.1.1). Catalysed by thiosulfate/3-mercaptopyruvate sulfurtransferase: MJ8_33190.
AMP <=> Adenine. AMP + H2O <=> Adenine + D-Ribose 5-phosphate (R00182, EC 3.2.2.4). Catalysed by AMP nucleosidase: MJ8_21070.
Adenosine <=> Adenine. Adenosine + Orthophosphate <=> Adenine + alpha-D-Ribose 1-phosphate (R01561, EC 2.4.2.1). Catalysed by purine-nucleoside phosphorylase: MJ8_54010; purine-nucleoside phosphorylase: MJ8_35660; purine-nucleoside/S-methyl-5'-thioadenosine phosphorylase / adenosine deaminase: MJ8_50400.
AMP <=> Adenine. AMP + Diphosphate <=> Adenine + 5-Phospho-alpha-D-ribose 1-diphosphate (R00190, EC 2.4.2.7). Catalysed by adenine phosphoribosyltransferase: MJ8_50570.
ATP <=> AMP. ATP + H2O <=> AMP + Diphosphate (R00087, EC 3.6.1.9). Catalysed by nucleoside triphosphate diphosphatase: MJ8_33540.
ATP <=> 3',5'-Cyclic AMP. ATP <=> 3',5'-Cyclic AMP + Diphosphate (R00089, EC 4.6.1.1). Catalysed by adenylate cyclase: MJ8_34030, MJ8_57860.
3',5'-Cyclic AMP <=> AMP. 3',5'-Cyclic AMP + H2O <=> AMP (R00191, EC 3.1.4.53). Catalysed by 3',5'-cyclic-AMP phosphodiesterase: MJ8_57050.
dATP <=> dADP. dATP + Pyruvate <=> dADP + Phosphoenolpyruvate (R01138, EC 2.7.1.40). Catalysed by pyruvate kinase: MJ8_59310.
dADP <=> dAMP. ATP + dAMP <=> ADP + dADP (R01547, EC 2.7.4.3). Catalysed by adenylate kinase: MJ8_32900.
dAMP <=> Deoxyadenosine. dAMP + H2O <=> Deoxyadenosine + Orthophosphate (R02088, EC 3.1.3.5, 3.1.3.89). Catalysed by 5'/3'-nucleotidase: MJ8_38870; 5'-nucleotidase: MJ8_21600; 5'-nucleotidase / UDP-sugar diphosphatase: MJ8_53190.
Deoxyadenosine <=> Deoxyinosine. Deoxyadenosine + H2O <=> Deoxyinosine + Ammonia (R02556, EC 3.5.4.4). Catalysed by adenosine deaminase: MJ8_53970.
Deoxyadenosine <=> Adenine. Deoxyadenosine + Orthophosphate <=> Adenine + 2-Deoxy-D-ribose 1-phosphate (R02557, EC 2.4.2.1). Catalysed by purine-nucleoside phosphorylase: MJ8_54010; purine-nucleoside phosphorylase: MJ8_35660.
Sulfite <=> Sulfate. Sulfite + Quinone + H2O <=> Sulfate + Hydroquinone (R11487, EC 1.8.5.6). Catalysed by sulfite dehydrogenase (quinone) subunit SoeA: MJ8_08690; sulfite dehydrogenase (quinone) subunit SoeB: MJ8_08680.
Methanesulfonic acid <=> Sulfite. Methanesulfonic acid + Reduced FMN + Oxygen <=> FMN + Sulfite + H2O + Formaldehyde (R10206, EC 1.14.14.34, 1.14.14.5). Catalysed by FMN reductase: MJ8_57850; alkanesulfonate monooxygenase: MJ8_00180, MJ8_61390.
L-Methionine <=> L-Methionine S-oxide. L-Methionine + Thioredoxin disulfide + H2O <=> L-Methionine S-oxide + Thioredoxin (R02025, EC 1.8.4.14). Catalysed by L-methionine (R)-S-oxide reductase: MJ8_28940.
Cob(II)yrinate a,c diamide <=> Cob(I)yrinate a,c diamide. 2 Cob(II)yrinate a,c diamide + Reduced FMN <=> 2 Cob(I)yrinate a,c diamide + FMN + 2 H+ (R05218, EC 1.16.8.-). Catalysed by cob(II)yrinic acid a,c-diamide reductase: MJ8_36340.
Cob(I)yrinate a,c diamide <=> Adenosyl cobyrinate a,c diamide. Cob(I)yrinate a,c diamide + ATP <=> Adenosyl cobyrinate a,c diamide + Triphosphate (R05220, EC 2.5.1.17). Catalysed by cob(I)alamin adenosyltransferase: MJ8_56940; cob(I)alamin adenosyltransferase: MJ8_40960.
1-(5'-Phosphoribosyl)-5-amino-4-imidazolecarboxamide <=> 5-Amino-4-imidazolecarboxyamide. 1-(5'-Phosphoribosyl)-5-amino-4-imidazolecarboxamide + Diphosphate <=> 5-Amino-4-imidazolecarboxyamide + 5-Phospho-alpha-D-ribose 1-diphosphate (R04378, EC 2.4.2.7). Catalysed by adenine phosphoribosyltransferase: MJ8_50570.
Inosine <=> Hypoxanthine. Inosine + H2O <=> Hypoxanthine + D-Ribose (R01770, EC 3.2.2.2). Catalysed by inosine/uridine nucleosidase: MJ8_24750.
Hypoxanthine <=> Adenine. Adenine + H2O <=> Hypoxanthine + Ammonia (R01244, EC 3.5.4.2). Catalysed by adenine deaminase: MJ8_37360.
Hypoxanthine <=> Deoxyinosine. Deoxyinosine + Orthophosphate <=> Hypoxanthine + 2-Deoxy-D-ribose 1-phosphate (R02748, EC 2.4.2.1). Catalysed by purine-nucleoside phosphorylase: MJ8_54010; purine-nucleoside phosphorylase: MJ8_35660.
IMP <=> Hypoxanthine. IMP + Diphosphate <=> Hypoxanthine + 5-Phospho-alpha-D-ribose 1-diphosphate (R01132, EC 2.4.2.8). Catalysed by hypoxanthine phosphoribosyltransferase: MJ8_57220.
Dimethylallyl diphosphate <=> tRNA containing 6-isopentenyladenosine. Dimethylallyl diphosphate + tRNA adenine <=> Diphosphate + tRNA containing 6-isopentenyladenosine (R01122, EC 2.5.1.75). Catalysed by tRNA dimethylallyltransferase: MJ8_41970.
3-Methyl-2-oxobutanoic acid <=> [Dihydrolipoyllysine-residue (2-methylpropanoyl)transferase] S-(2-methylpropanoyl)dihydrolipoyllysine. 3-Methyl-2-oxobutanoic acid + Enzyme N6-(lipoyl)lysine <=> [Dihydrolipoyllysine-residue (2-methylpropanoyl)transferase] S-(2-methylpropanoyl)dihydrolipoyllysine + CO2 (R01701, EC 1.2.4.4). Catalysed by 2-oxoisovalerate dehydrogenase E1 component subunit alpha: MJ8_63740; 2-oxoisovalerate dehydrogenase E1 component subunit beta: MJ8_63730; 2-oxoisovalerate dehydrogenase E1 component: MJ8_45490.
2-Oxobutanoate <=> 2-(alpha-Hydroxypropyl)thiamine diphosphate. 2-Oxobutanoate + Thiamin diphosphate <=> 2-(alpha-Hydroxypropyl)thiamine diphosphate + CO2 (R10996, EC 1.2.4.4). Catalysed by 2-oxoisovalerate dehydrogenase E1 component subunit alpha: MJ8_63740; 2-oxoisovalerate dehydrogenase E1 component subunit beta: MJ8_63730; 2-oxoisovalerate dehydrogenase E1 component: MJ8_45490.
2-(alpha-Hydroxypropyl)thiamine diphosphate <=> Enzyme N6-(S-propyldihydrolipoyl)lysine. 2-(alpha-Hydroxypropyl)thiamine diphosphate + Enzyme N6-(lipoyl)lysine <=> Enzyme N6-(S-propyldihydrolipoyl)lysine + Thiamin diphosphate (R10997, EC 1.2.4.4). Catalysed by 2-oxoisovalerate dehydrogenase E1 component subunit alpha: MJ8_63740; 2-oxoisovalerate dehydrogenase E1 component subunit beta: MJ8_63730; 2-oxoisovalerate dehydrogenase E1 component: MJ8_45490.
(S)-3-Methyl-2-oxopentanoic acid <=> [Dihydrolipoyllysine-residue (2-methylpropanoyl)transferase] S-(2-methylbutanoyl)dihydrolipoyllysine. (S)-3-Methyl-2-oxopentanoic acid + Enzyme N6-(lipoyl)lysine <=> [Dihydrolipoyllysine-residue (2-methylpropanoyl)transferase] S-(2-methylbutanoyl)dihydrolipoyllysine + CO2 (R04225, EC 1.2.4.4). Catalysed by 2-oxoisovalerate dehydrogenase E1 component subunit alpha: MJ8_63740; 2-oxoisovalerate dehydrogenase E1 component subunit beta: MJ8_63730; 2-oxoisovalerate dehydrogenase E1 component: MJ8_45490.
(S)-2-Methylbutanoyl-CoA <=> [Dihydrolipoyllysine-residue (2-methylpropanoyl)transferase] S-(2-methylbutanoyl)dihydrolipoyllysine. (S)-2-Methylbutanoyl-CoA + Enzyme N6-(dihydrolipoyl)lysine <=> CoA + [Dihydrolipoyllysine-residue (2-methylpropanoyl)transferase] S-(2-methylbutanoyl)dihydrolipoyllysine (R03174, EC 2.3.1.168). Catalysed by 2-oxoisovalerate dehydrogenase E2 component (dihydrolipoyl transacylase): MJ8_63720.
alpha-D-Glucose <=> D-Fructose (R00878, EC 5.3.1.5). Catalysed by xylose isomerase: MJ8_03900.
D-Fructose <=> D-Fructose 6-phosphate. ATP + D-Fructose <=> ADP + D-Fructose 6-phosphate (R00760, EC 2.7.1.4). Catalysed by fructokinase: MJ8_20220.
D-Fructose 1-phosphate <=> Glycerone phosphate. D-Fructose 1-phosphate <=> Glycerone phosphate + D-Glyceraldehyde (R02568, EC 4.1.2.13). Catalysed by fructose-bisphosphate aldolase, class I: MJ8_58900; fructose-bisphosphate aldolase, class II: MJ8_17830.
D-Mannose <=> D-Mannose 6-phosphate. Protein N(pi)-phospho-L-histidine + D-Mannose <=> Protein histidine + D-Mannose 6-phosphate (R02630, EC 2.7.1.191). Catalysed by mannose PTS system EIIA component: MJ8_02290.
alpha-D-Glucose <=> beta-D-Glucose (R01602, EC 5.1.3.3). Catalysed by aldose 1-epimerase: MJ8_25260, MJ8_39840.
beta-D-Glucose <=> beta-D-Glucose 6-phosphate. ATP + beta-D-Glucose <=> ADP + beta-D-Glucose 6-phosphate (R01600, EC 2.7.1.2). Catalysed by glucokinase: MJ8_00360.
beta-D-Glucose <=> beta-D-Glucose 6-phosphate. Polyphosphate + beta-D-Glucose <=> Polyphosphate + beta-D-Glucose 6-phosphate (R02187, EC 2.7.1.63). Catalysed by polyphosphate glucokinase: MJ8_61870.
alpha-D-Glucose <=> Dextrin. Dextrin + H2O <=> D-Glucose + Dextrin (R01791, EC 3.2.1.3). Catalysed by glucoamylase: MJ8_61840.
CTP <=> CMP. CTP + H2O <=> CMP + Diphosphate (R00515, EC 3.6.1.9). Catalysed by nucleoside triphosphate diphosphatase: MJ8_33540.
CMP <=> Cytidine. CMP + H2O <=> Cytidine + Orthophosphate (R00511, EC 3.1.3.5). Catalysed by 5'/3'-nucleotidase: MJ8_38870; 5'-nucleotidase / UDP-sugar diphosphatase: MJ8_53190.
Cytidine <=> Uridine. Cytidine + H2O <=> Uridine + Ammonia (R01878, EC 3.5.4.5). Catalysed by cytidine deaminase: MJ8_54020.
Uridine <=> Uracil. Uridine + H2O <=> Uracil + D-Ribose (R01080, EC 3.2.2.3). Catalysed by pyrimidine-specific ribonucleoside hydrolase: MJ8_31040; inosine/uridine nucleosidase: MJ8_24750.
Uracil <=> Cytosine. Cytosine + H2O <=> Uracil + Ammonia (R00974, EC 3.5.4.1). Catalysed by cytosine/creatinine deaminase: MJ8_06840, MJ8_40870.
Uracil <=> Pseudouridine 5'-phosphate. Uracil + D-Ribose 5-phosphate <=> Pseudouridine 5'-phosphate + H2O (R01055, EC 4.2.1.70). Catalysed by pseudouridylate synthase: MJ8_36750.
Cytidine <=> Cytosine. Cytidine + H2O <=> Cytosine + D-Ribose (R02137, EC 3.2.2.8). Catalysed by pyrimidine-specific ribonucleoside hydrolase: MJ8_31040.
CDP <=> CMP. ATP + CMP <=> ADP + CDP (R00512, EC 2.7.4.25). Catalysed by CMP/dCMP kinase: MJ8_04870.
dCTP <=> dUTP. dCTP + H2O <=> dUTP + Ammonia (R02325, EC 3.5.4.13). Catalysed by dCTP deaminase: MJ8_09030.
dUDP <=> dUMP. ATP + dUMP <=> ADP + dUDP (R02098, EC 2.7.4.9). Catalysed by dTMP kinase: MJ8_33690.
L-Lysine <=> (3S)-3,6-Diaminohexanoate (R00461, EC 5.4.3.2). Catalysed by lysine 2,3-aminomutase: MJ8_23930.
D-Lysine <=> 6-Amino-2-oxohexanoate. D-Lysine + 2-Oxo acid <=> 6-Amino-2-oxohexanoate + D-Amino acid (R02851, EC 2.6.1.21). Catalysed by D-alanine transaminase: MJ8_33510.
L-Serine <=> D-Serine (R00589, EC 5.1.1.10). Catalysed by amino-acid racemase: MJ8_60920.
L-Serine <=> Dehydroalanine. L-Serine <=> Dehydroalanine + H2O (R00590, EC 4.3.1.17). Catalysed by L-serine dehydratase: MJ8_34900.
L-Serine <=> L-Cysteine. L-Serine + Hydrogen sulfide <=> L-Cysteine + H2O (R00891, EC 4.2.1.22). Catalysed by cystathionine beta-synthase: MJ8_00250.
L-Serine <=> 5,10-Methylenetetrahydromethanopterin. L-Serine + 5,6,7,8-Tetrahydromethanopterin <=> 5,10-Methylenetetrahydromethanopterin + Glycine + H2O (R09099, EC 2.1.2.1). Catalysed by glycine hydroxymethyltransferase: MJ8_15030, MJ8_31090.
D-Glycerate <=> 2-Hydroxy-3-oxopropanoate. D-Glycerate + NAD+ <=> 2-Hydroxy-3-oxopropanoate + NADH + H+ (R01745, EC 1.1.1.60). Catalysed by 2-hydroxy-3-oxopropionate reductase: MJ8_10750, MJ8_32400.
D-Glycerate <=> 2-Hydroxy-3-oxopropanoate. D-Glycerate + NADP+ <=> 2-Hydroxy-3-oxopropanoate + NADPH + H+ (R01747, EC 1.1.1.60). Catalysed by 2-hydroxy-3-oxopropionate reductase: MJ8_10750, MJ8_32400.
N-Acetyl-D-glucosamine <=> N-Acetyl-alpha-D-glucosamine 1-phosphate. N-Acetyl-D-glucosamine + ATP <=> N-Acetyl-alpha-D-glucosamine 1-phosphate + ADP (R08968, EC 2.7.1.162, 2.7.1.-). Catalysed by N-acetylmuramate 1-kinase: MJ8_02250.
Chitobiose <=> N-Acetyl-D-glucosamine. Chitobiose + H2O <=> 2 N-Acetyl-D-glucosamine (R00022, EC 3.2.1.52). Catalysed by beta-N-acetylhexosaminidase: MJ8_38940.
Uroporphyrinogen I <=> Coproporphyrinogen I. Uroporphyrinogen I <=> Coproporphyrinogen I + 4 CO2 (R04972, EC 4.1.1.37). Catalysed by uroporphyrinogen decarboxylase: MJ8_63840.
Heme <=> Heme O. Heme + H2O + trans,trans-Farnesyl diphosphate <=> Heme O + Diphosphate (R07411, EC 2.5.1.141). Catalysed by heme o synthase: MJ8_19540.
Heme O <=> Heme A. Heme O + H2O + 2 Acceptor <=> Heme A + 2 Reduced acceptor (R07412, EC 1.17.99.9). Catalysed by heme a synthase: MJ8_31650.
Hydroxyproline <=> L-1-Pyrroline-3-hydroxy-5-carboxylate. Hydroxyproline + NAD+ <=> L-1-Pyrroline-3-hydroxy-5-carboxylate + NADH + H+ (R03291, EC 1.5.1.2). Catalysed by pyrroline-5-carboxylate reductase: MJ8_11480, MJ8_21900.
Hydroxyproline <=> L-1-Pyrroline-3-hydroxy-5-carboxylate. Hydroxyproline + NADP+ <=> L-1-Pyrroline-3-hydroxy-5-carboxylate + NADPH + H+ (R03293, EC 1.5.1.2). Catalysed by pyrroline-5-carboxylate reductase: MJ8_11480, MJ8_21900.
L-Proline <=> D-Proline (R01255, EC 5.1.1.4). Catalysed by proline racemase: MJ8_57820.
alpha-D-Ribose 1-phosphate <=> D-Ribose 5-phosphate (R01057, EC 5.4.2.2, 5.4.2.7). Catalysed by phosphoglucomutase: MJ8_20320; phosphopentomutase: MJ8_08470.
UMP <=> UTP. UTP + H2O <=> UMP + Diphosphate (R00662, EC 3.6.1.9). Catalysed by nucleoside triphosphate diphosphatase: MJ8_33540.
UMP <=> Uridine. UMP + H2O <=> Uridine + Orthophosphate (R00963, EC 3.1.3.5). Catalysed by 5'/3'-nucleotidase: MJ8_38870; 5'-nucleotidase / UDP-sugar diphosphatase: MJ8_53190.
UMP <=> Uracil. UMP + Diphosphate <=> Uracil + 5-Phospho-alpha-D-ribose 1-diphosphate (R00966, EC 2.4.2.9). Catalysed by uracil phosphoribosyltransferase: MJ8_53980.
Riboflavin <=> FMN. FMN + H2O <=> Riboflavin + Orthophosphate (R00548, EC 3.1.3.2). Catalysed by acid phosphatase (class A): MJ8_50580.
Thiamin diphosphate <=> Thiamin triphosphate. Thiamin diphosphate + ADP <=> Thiamin triphosphate + AMP (R11319, EC 2.7.4.3). Catalysed by adenylate kinase: MJ8_32900.
Inositol 1-phosphate <=> myo-Inositol. Inositol 1-phosphate + H2O <=> myo-Inositol + Orthophosphate (R01185, EC 3.1.3.25). Catalysed by myo-inositol-1(or 4)-monophosphatase: MJ8_00750, MJ8_28220, MJ8_60030.
myo-Inositol <=> 2,4,6/3,5-Pentahydroxycyclohexanone. myo-Inositol + NAD+ <=> 2,4,6/3,5-Pentahydroxycyclohexanone + NADH + H+ (R01183, EC 1.1.1.18). Catalysed by myo-inositol 2-dehydrogenase / D-chiro-inositol 1-dehydrogenase: MJ8_02600, MJ8_02860.
2,4,6/3,5-Pentahydroxycyclohexanone <=> 3D-3,5/4-Trihydroxycyclohexane-1,2-dione. 2,4,6/3,5-Pentahydroxycyclohexanone <=> 3D-3,5/4-Trihydroxycyclohexane-1,2-dione + H2O (R02782, EC 4.2.1.44). Catalysed by inosose dehydratase: MJ8_02800, MJ8_02910, MJ8_10520.
3D-3,5/4-Trihydroxycyclohexane-1,2-dione <=> 5-Deoxy-D-glucuronate. 3D-3,5/4-Trihydroxycyclohexane-1,2-dione + H2O <=> 5-Deoxy-D-glucuronate (R08603, EC 3.7.1.22). Catalysed by 3D-(3,5/4)-trihydroxycyclohexane-1,2-dione acylhydrolase (decyclizing): MJ8_02810.
5-Deoxy-D-glucuronate <=> 2-Deoxy-5-keto-D-gluconic acid (R08503, EC 5.3.1.30). Catalysed by 5-deoxy-glucuronate isomerase: MJ8_02780.
Menaquinone <=> Menaquinol. Menaquinone + H+ + NADH <=> Menaquinol + NAD+ (R02964, EC 1.6.5.2). Catalysed by NAD(P)H dehydrogenase (quinone): MJ8_14690, MJ8_41700.
4-Hydroxybenzoate <=> 3,4-Dihydroxybenzoate. 4-Hydroxybenzoate + Oxygen + NADPH + H+ <=> 3,4-Dihydroxybenzoate + NADP+ + H2O (R01298, EC 1.14.13.2). Catalysed by p-hydroxybenzoate 3-monooxygenase: MJ8_44160.
2-Polyprenyl-6-methoxy-1,4-benzoquinone <=> 2-Polyprenyl-3-methyl-6-methoxy-1,4-benzoquinone. 2-Polyprenyl-6-methoxy-1,4-benzoquinone + S-Adenosyl-L-methionine <=> 2-Polyprenyl-3-methyl-6-methoxy-1,4-benzoquinone + S-Adenosyl-L-homocysteine (R08774). Catalysed by demethylmenaquinone methyltransferase / 2-methoxy-6-polyprenyl-1,4-benzoquinol methylase: MJ8_53960.
Links Ubiquinol and Ubiquinone. 2 Ubiquinol + Oxygen + 8 H+ <=> 2 Ubiquinone + 2 H2O + 8 H+ (R11335, EC 7.1.1.3). Catalysed by cytochrome o ubiquinol oxidase subunit II: MJ8_09560, MJ8_47860; cytochrome o ubiquinol oxidase subunit I: MJ8_09570, MJ8_47870.
meso-2,6-Diaminoheptanedioate <=> UDP-N-acetylmuramoyl-L-alanyl-gamma-D-glutamyl-meso-2,6-diaminopimelate. ATP + UDP-N-acetylmuramoyl-L-alanyl-D-glutamate + meso-2,6-Diaminoheptanedioate <=> ADP + Orthophosphate + UDP-N-acetylmuramoyl-L-alanyl-gamma-D-glutamyl-meso-2,6-diaminopimelate (R02788, EC 6.3.2.13). Catalysed by UDP-N-acetylmuramoyl-L-alanyl-D-glutamate--2,6-diaminopimelate ligase: MJ8_42780.
UDP-N-acetylmuramoyl-L-alanyl-gamma-D-glutamyl-meso-2,6-diaminopimelate <=> UDP-N-acetylmuramoyl-L-alanyl-D-glutamyl-6-carboxy-L-lysyl-D-alanyl-D-alanine. ATP + UDP-N-acetylmuramoyl-L-alanyl-gamma-D-glutamyl-meso-2,6-diaminopimelate + D-Alanyl-D-alanine <=> ADP + Orthophosphate + UDP-N-acetylmuramoyl-L-alanyl-D-glutamyl-6-carboxy-L-lysyl-D-alanyl-D-alanine (R04617, EC 6.3.2.10). Catalysed by UDP-N-acetylmuramoyl-tripeptide--D-alanyl-D-alanine ligase: MJ8_11630, MJ8_42770.
UDP-N-acetylmuramoyl-L-alanyl-D-glutamyl-6-carboxy-L-lysyl-D-alanyl-D-alanine <=> Undecaprenyl-diphospho-N-acetylmuramoyl-L-alanyl-D-glutamyl-meso-2,6-diaminopimeloyl-D-alanyl-D-alanine. UDP-N-acetylmuramoyl-L-alanyl-D-glutamyl-6-carboxy-L-lysyl-D-alanyl-D-alanine + di-trans,poly-cis-Undecaprenyl phosphate <=> UMP + Undecaprenyl-diphospho-N-acetylmuramoyl-L-alanyl-D-glutamyl-meso-2,6-diaminopimeloyl-D-alanyl-D-alanine (R05630, EC 2.7.8.13). Catalysed by phospho-N-acetylmuramoyl-pentapeptide-transferase: MJ8_42760.
Undecaprenyl-diphospho-N-acetylmuramoyl-L-alanyl-D-glutamyl-meso-2,6-diaminopimeloyl-D-alanyl-D-alanine <=> Undecaprenyl-diphospho-N-acetylmuramoyl-(N-acetylglucosamine)-L-alanyl-D-glutamyl-meso-2,6-diaminopimeloyl-D-alanyl-D-alanine. Undecaprenyl-diphospho-N-acetylmuramoyl-L-alanyl-D-glutamyl-meso-2,6-diaminopimeloyl-D-alanyl-D-alanine + UDP-N-acetyl-alpha-D-glucosamine <=> Undecaprenyl-diphospho-N-acetylmuramoyl-(N-acetylglucosamine)-L-alanyl-D-glutamyl-meso-2,6-diaminopimeloyl-D-alanyl-D-alanine + UDP (R05032, EC 2.4.1.227). Catalysed by UDP-N-acetylglucosamine--N-acetylmuramyl-(pentapeptide) pyrophosphoryl-undecaprenol N-acetylglucosamine transferase: MJ8_42730.
UDP-glucose <=> D-Glucose 1-phosphate. UDP-glucose + H2O <=> UMP + D-Glucose 1-phosphate (R00287, EC 3.6.1.9). Catalysed by nucleoside triphosphate diphosphatase: MJ8_33540.
Sucrose <=> D-Glucose + D-Fructose. Sucrose + H2O <=> D-Fructose + D-Glucose (R00801, EC 3.2.1.20). Catalysed by alpha-glucosidase: MJ8_04100, MJ8_20340.
UDP-glucose <=> alpha,alpha'-Trehalose 6-phosphate. UDP-glucose + alpha-D-Glucose 6-phosphate <=> UDP + alpha,alpha'-Trehalose 6-phosphate (R02737, EC 2.4.1.15). Catalysed by trehalose 6-phosphate synthase: MJ8_44440.
alpha,alpha'-Trehalose 6-phosphate <=> alpha,alpha-Trehalose. alpha,alpha'-Trehalose 6-phosphate + H2O <=> alpha,alpha-Trehalose + Orthophosphate (R02778, EC 3.1.3.12). Catalysed by trehalose 6-phosphate phosphatase: MJ8_44430.
Cellulose <=> Cellodextrin. Cellulose + H2O <=> Cellulose + Cellodextrin (R11307, EC 3.2.1.4). Catalysed by endoglucanase: MJ8_59840.
Cellodextrin <=> Cellobiose (R11308, EC 3.2.1.4). Catalysed by endoglucanase: MJ8_59840.
D-Glucuronolactone <=> D-Glucarate. D-Glucuronolactone + NAD+ + 2 H2O <=> D-Glucarate + NADH + H+ (R02957, EC 1.2.1.3). Catalysed by aldehyde dehydrogenase (NAD+): MJ8_03620, MJ8_28980, MJ8_44660, MJ8_57780.
D-Glucarate <=> 5-Dehydro-4-deoxy-D-glucarate. D-Glucarate <=> 5-Dehydro-4-deoxy-D-glucarate + H2O (R02752, EC 4.2.1.40). Catalysed by glucarate dehydratase: MJ8_18310.
2,5-Dioxopentanoate <=> 2-Oxoglutarate. 2,5-Dioxopentanoate + NAD+ + H2O <=> 2-Oxoglutarate + NADH + H+ (R11768, EC 1.2.1.-). Catalysed by alpha-ketoglutaric semialdehyde dehydrogenase: MJ8_05670.
D-Glucarate <=> 2-Dehydro-3-deoxy-D-glucarate. D-Glucarate <=> 2-Dehydro-3-deoxy-D-glucarate + H2O (R08056, EC 4.2.1.40). Catalysed by glucarate dehydratase: MJ8_18310.
O-Succinyl-L-homoserine <=> L-Homocysteine. O-Succinyl-L-homoserine + Hydrogen sulfide <=> L-Homocysteine + Succinate (R01288, EC 2.5.1.-). Catalysed by O-succinylhomoserine sulfhydrylase: MJ8_09020.
Indole-3-acetaldehyde <=> Indole-3-acetate. Indole-3-acetaldehyde + NAD+ + H2O <=> Indole-3-acetate + NADH + H+ (R02678, EC 1.2.1.3). Catalysed by aldehyde dehydrogenase (NAD+): MJ8_03620, MJ8_28980, MJ8_44660, MJ8_57780.
(Indol-3-yl)acetamide <=> Indole-3-acetate. (Indol-3-yl)acetamide + H2O <=> Indole-3-acetate + Ammonia (R03096, EC 3.5.1.4). Catalysed by amidase: MJ8_25910, MJ8_26260, MJ8_52930, MJ8_54650, MJ8_54910.
(Indol-3-yl)acetamide <=> 3-Indoleacetonitrile. (Indol-3-yl)acetamide <=> 3-Indoleacetonitrile + H2O (R04020, EC 4.2.1.84). Catalysed by nitrile hydratase subunit alpha: MJ8_41790; nitrile hydratase subunit beta: MJ8_41780.
3-Oxoadipate <=> 2-Maleylacetate. 3-Oxoadipate + NAD+ <=> 2-Maleylacetate + NADH + H+ (R02988, EC 1.3.1.32). Catalysed by maleylacetate reductase: MJ8_44820.
3-Oxoadipate <=> 2-Maleylacetate. 3-Oxoadipate + NADP+ <=> 2-Maleylacetate + NADPH + H+ (R02989, EC 1.3.1.32). Catalysed by maleylacetate reductase: MJ8_44820.
L-Formylkynurenine <=> Formylanthranilate. L-Formylkynurenine + H2O <=> Formylanthranilate + L-Alanine (R03936, EC 3.7.1.3). Catalysed by kynureninase: MJ8_07330.
Anthranilate <=> L-Kynurenine. L-Kynurenine + H2O <=> Anthranilate + L-Alanine (R00987, EC 3.7.1.3). Catalysed by kynureninase: MJ8_07330.
3-Hydroxyanthranilate <=> Cinnavalininate. 2 3-Hydroxyanthranilate + 4 Oxygen <=> Cinnavalininate + 2 Superoxide + 2 Hydrogen peroxide + 2 H+ (R02670, EC 1.11.1.21, 1.11.1.6). Catalysed by catalase: MJ8_17010; catalase-peroxidase: MJ8_12630.
Nicotinate D-ribonucleotide <=> Nicotinate. Nicotinate D-ribonucleotide + Diphosphate + ADP + Orthophosphate <=> Nicotinate + 5-Phospho-alpha-D-ribose 1-diphosphate + ATP + H2O + H+ (R01724, EC 6.3.4.21). Catalysed by nicotinate phosphoribosyltransferase: MJ8_03420.
Nicotinate <=> Nicotinamide. Nicotinamide + H2O <=> Nicotinate + Ammonia (R01268, EC 3.5.1.19). Catalysed by nicotinamidase/pyrazinamidase: MJ8_03500.
